Lysine biosynthesis in Methylophaga frappieri
Subsystem of KBase model GCF_000260965.1, a genome-scale metabolic model of Methylophaga frappieri. It holds 9 reactions and 6 genes.
The model file names no subsystems; reactions are grouped by the subsystem or pathway that their identifiers have in BiGG, VMH, KEGG or MetaCyc, so a group may be only a fragment of its pathway.

1. N6-Acetyl-LL-2,6-diaminoheptanedioate amidohydrolase, EC 3.5.1.47
   H2O + N-acetyl-LL-2,6-diaminopimelate <-> Acetate + LL-2,6-Diaminopimelate  (cytosol)
   Genes: Q7C_RS03240
   KEGG R02733

2. LL-2,6-Diaminoheptanedioate 2-epimerase, EC 5.1.1.7
   LL-2,6-Diaminopimelate <-> meso-2,6-Diaminopimelate  (cytosol)
   Genes: Q7C_RS10685
   KEGG R02735

3. UDP-N-acetylmuramoyl-L-alanyl-D-glutamate:(L)-meso-2,6-diaminoheptanedioate gamma-ligase (ADP-forming), EC 6.3.2.13
   ATP + meso-2,6-Diaminopimelate + UDP-N-acetylmuramoyl-L-alanyl-D-glutamate -> ADP + Phosphate + H+ + UDP-N-acetylmuramoyl-L-alanyl-D-gamma-glutamyl-meso-2-6-diaminopimelate  (cytosol)
   Genes: Q7C_RS04245
   KEGG R02788

4. UDP-N-acetylmuramoyl-L-alanyl-D-glutamyl-meso-2,6-diaminoheptanedioate:D-alanyl-D-alanine ligase(ADP-forming), EC 6.3.2.10, 6.3.2.15
   ATP + Ala-Ala + UDP-N-acetylmuramoyl-L-alanyl-D-gamma-glutamyl-meso-2-6-diaminopimelate -> ADP + Phosphate + H+ + UDP-N-acetylmuramoyl-L-alanyl-D-glutamyl-6-carboxy-L-lysyl-D-alanyl- D-alanine  (cytosol)
   KEGG R04617

5. meso-2,6-diaminoheptanedioate carboxy-lyase (L-lysine-forming), EC 4.1.1.20
   H+ + meso-2,6-Diaminopimelate -> CO2 + L-Lysine  (cytosol)
   Genes: Q7C_RS10680
   KEGG R00451

6. N-Succinyl-LL-2,6-diaminoheptanedioate amidohydrolase, EC 3.5.1.18
   H2O + N-Succinyl-L-2,6-diaminopimelate <-> Succinate + LL-2,6-Diaminopimelate  (cytosol)
   Genes: Q7C_RS03350
   KEGG R02734

7. rxn03012, EC 3.5.99.-
   L-2-Amino-6-oxopimelate -> H2O + H+ + tetrahydrodipicolinate  (cytosol)
   KEGG R04336

8. Succinyl-CoA:2,3,4,5-tetrahydropyridine-2,6-dicarboxylate N-succinyltransferase, EC 2.3.1.117
   CoA + N-Succinyl-L-2-amino-6-oxopimelate -> H2O + Succinyl-CoA + tetrahydrodipicolinate  (cytosol)
   Genes: Q7C_RS03340
   KEGG R04365

9. 2,3,4,5-Tetrahydrodipicolinate:NADP+ oxidoreductase, EC 1.3.1.26
   NADPH + H+ + Dihydrodipicolinate -> NADP + tetrahydrodipicolinate  (cytosol)
   KEGG R04199